# Carbon metabolism - Buchnera aphidicola W106 (Myzus persicae)
KEGG pathway bapw01200
Organism: Buchnera aphidicola W106 (Myzus persicae) (Prokaryotes > Bacteria > Enterobacteria > Buchnera)
Projected from a reference pathway through KEGG orthologs, so not all of it need apply to this organism.
Class: Pathway map

Carbon metabolism is the most basic aspect of life. This map presents an overall view of central carbon metabolism, where the number of carbons is shown for each compound denoted by a circle, excluding a cofactor (CoA, CoM, THF, or THMPT) that is replaced by an asterisk. The map contains carbon utilization pathways of glycolysis (map00010), pentose phosphate pathway (map00030), and citrate cycle (map00020), and six known carbon fixation pathways (map00710 and map00720) as well as some pathways of methane metabolism (map00680). The six carbon fixation pathways are: (1) reductive pentose phosphate cycle (Calvin cycle) in plants and cyanobacteria that perform oxygenic photosynthesis, (2) reductive citrate cycle in photosynthetic green sulfur bacteria and some chemolithoautotrophs, (3) 3-hydroxypropionate bi-cycle in photosynthetic green nonsulfur bacteria, two variants of 4-hydroxybutyrate pathways in Crenarchaeota called (4) hydroxypropionate-hydroxybutyrate cycle and (5) dicarboxylate-hydroxybutyrate cycle, and (6) reductive acetyl-CoA pathway in methanogenic bacteria.

## Pentose phosphate pathway (Pentose phosphate cycle) (module M00004, complete in this genome)
1. beta-D-Glucose 6-phosphate => D-Glucono-1,5-lactone 6-phosphate. beta-D-Glucose 6-phosphate + NADP+ <=> D-Glucono-1,5-lactone 6-phosphate + NADPH + H+ (R02736, EC 1.1.1.363, 1.1.1.49). Catalysed by glucose-6-phosphate 1-dehydrogenase: zwf (BUMPW106_CDS00272). Alternatively: beta-D-Glucose 6-phosphate + NAD+ <=> D-Glucono-1,5-lactone 6-phosphate + NADH + H+ (R10907, EC 1.1.1.363). Catalysed by glucose-6-phosphate 1-dehydrogenase: zwf.
2. D-Glucono-1,5-lactone 6-phosphate => 6-Phospho-D-gluconate. D-Glucono-1,5-lactone 6-phosphate + H2O <=> 6-Phospho-D-gluconate (R02035, EC 3.1.1.31). Catalysed by 6-phosphogluconolactonase: ybhe (BUMPW106_CDS00304).
3. 6-Phospho-D-gluconate => D-Ribulose 5-phosphate. 6-Phospho-D-gluconate + NADP+ <=> D-Ribulose 5-phosphate + CO2 + NADPH + H+ (R01528, EC 1.1.1.44). Catalysed by 6-phosphogluconate dehydrogenase: gnd (BUMPW106_CDS00488). Alternatively: 6-Phospho-D-gluconate + NAD+ <=> D-Ribulose 5-phosphate + CO2 + NADH + H+ (R10221, EC 1.1.1.343). Catalysed by 6-phosphogluconate dehydrogenase: gnd.
4. D-Ribulose 5-phosphate <=> D-Xylulose 5-phosphate (R01529, EC 5.1.3.1). Catalysed by ribulose-phosphate 3-epimerase: rpe (BUMPW106_CDS00066).
5. From the product of step 3: D-Ribulose 5-phosphate <=> D-Ribose 5-phosphate. D-Ribose 5-phosphate <=> D-Ribulose 5-phosphate (R01056, EC 5.3.1.6). Catalysed by ribose 5-phosphate isomerase A: rpia (BUMPW106_CDS00187).
6. D-Ribose 5-phosphate + D-Xylulose 5-phosphate <=> Sedoheptulose 7-phosphate + D-Glyceraldehyde 3-phosphate. Sedoheptulose 7-phosphate + D-Glyceraldehyde 3-phosphate <=> D-Ribose 5-phosphate + D-Xylulose 5-phosphate (R01641, EC 2.2.1.1). Catalysed by transketolase: tktb (BUMPW106_CDS00501).
7. Sedoheptulose 7-phosphate + D-Glyceraldehyde 3-phosphate <=> D-Erythrose 4-phosphate + D-Fructose 6-phosphate (R08575, EC 2.2.1.2). Catalysed by transaldolase: tala (BUMPW106_CDS00502).
8. D-Erythrose 4-phosphate + D-Xylulose 5-phosphate <=> D-Fructose 6-phosphate + D-Glyceraldehyde 3-phosphate. D-Fructose 6-phosphate + D-Glyceraldehyde 3-phosphate <=> D-Erythrose 4-phosphate + D-Xylulose 5-phosphate (R01067, EC 2.2.1.1). Catalysed by transketolase: tktb.
9. D-Fructose 6-phosphate <=> alpha-D-Glucose 6-phosphate. alpha-D-Glucose 6-phosphate <=> D-Fructose 6-phosphate (R13199, EC 5.3.1.9). Catalysed by glucose-6-phosphate isomerase: pgi (BUMPW106_CDS00032).
10. alpha-D-Glucose 6-phosphate <=> beta-D-Glucose 6-phosphate (R02739, EC 5.3.1.9). Catalysed by glucose-6-phosphate isomerase: pgi.

## Glycolysis, core module involving three-carbon compounds (module M00002, complete in this genome)
1. Glycerone phosphate <=> D-Glyceraldehyde 3-phosphate. D-Glyceraldehyde 3-phosphate <=> Glycerone phosphate (R01015, EC 5.3.1.1). Catalysed by triosephosphate isomerase (TIM): tpia (BUMPW106_CDS00289).
2. D-Glyceraldehyde 3-phosphate <=> 3-Phospho-D-glyceroyl phosphate. D-Glyceraldehyde 3-phosphate + Orthophosphate + NAD+ <=> 3-Phospho-D-glyceroyl phosphate + NADH + H+ (R01061, EC 1.2.1.12). Catalysed by glyceraldehyde 3-phosphate dehydrogenase (phosphorylating): gapa (BUMPW106_CDS00299).
3. 3-Phospho-D-glyceroyl phosphate <=> 3-Phospho-D-glycerate. ATP + 3-Phospho-D-glycerate <=> ADP + 3-Phospho-D-glyceroyl phosphate (R01512, EC 2.7.2.3). Catalysed by phosphoglycerate kinase: pgk (BUMPW106_CDS00149).
4. 3-Phospho-D-glycerate <=> 2-Phospho-D-glycerate. 2-Phospho-D-glycerate <=> 3-Phospho-D-glycerate (R01518, EC 5.4.2.11). Catalysed by 2,3-bisphosphoglycerate-dependent phosphoglycerate mutase: gpma (BUMPW106_CDS00292).
5. 2-Phospho-D-glycerate <=> Phosphoenolpyruvate. 2-Phospho-D-glycerate <=> Phosphoenolpyruvate + H2O (R00658, EC 4.2.1.11). Catalysed by enolase 1/2/3: eno (BUMPW106_CDS00184).
6. Phosphoenolpyruvate => Pyruvate. ATP + Pyruvate <=> ADP + Phosphoenolpyruvate (R00200, EC 2.7.1.40). Catalysed by pyruvate kinase: pyka (BUMPW106_CDS00273).

## Cysteine biosynthesis, serine => cysteine (module M00021, complete in this genome)
1. L-Serine => O-Acetyl-L-serine. L-Serine + Acetyl-CoA <=> O-Acetyl-L-serine + CoA (R00586, EC 2.3.1.30). Catalysed by serine O-acetyltransferase: cyse (BUMPW106_CDS00536).
2. O-Acetyl-L-serine + Hydrogen sulfide => L-Cysteine. O-Acetyl-L-serine + Hydrogen sulfide <=> L-Cysteine + Acetate (R00897, EC 2.5.1.47). Catalysed by cysteine synthase: cysk (BUMPW106_CDS00524).

## Phosphate acetyltransferase-acetate kinase pathway, acetyl-CoA => acetate (module M00579, complete in this genome)
1. Acetyl-CoA <=> Acetyl phosphate. Acetyl-CoA + Orthophosphate <=> CoA + Acetyl phosphate (R00230, EC 2.3.1.8). Catalysed by phosphate acetyltransferase: pta (BUMPW106_CDS00419).
2. Acetyl phosphate <=> Acetate. ATP + Acetate <=> ADP + Acetyl phosphate (R00315, EC 2.7.2.1). Catalysed by acetate kinase: acka (BUMPW106_CDS00420).

## Reductive pentose phosphate cycle (Calvin cycle) (module M00165, partly present)
1. CO2 + D-Ribulose 1,5-bisphosphate => 3-Phospho-D-glycerate. Reaction R00024. No gene is listed for this step.
2. 3-Phospho-D-glycerate <=> 3-Phospho-D-glyceroyl phosphate. Reaction R01512 (pgk), as in step 3 of module M00002.
3. 3-Phospho-D-glyceroyl phosphate <=> D-Glyceraldehyde 3-phosphate. Reaction R01061 (gapa), as in step 2 of module M00002.
4. D-Glyceraldehyde 3-phosphate <=> Glycerone phosphate. Reaction R01015 (tpia), as in step 1 of module M00002.
5. D-Glyceraldehyde 3-phosphate + Glycerone phosphate <=> D-Fructose 1,6-bisphosphate. D-Fructose 1,6-bisphosphate <=> Glycerone phosphate + D-Glyceraldehyde 3-phosphate (R01068, EC 4.1.2.13). Catalysed by fructose-bisphosphate aldolase, class II: fba (BUMPW106_CDS00148).
6. D-Fructose 1,6-bisphosphate => D-Fructose 6-phosphate. Reaction R00762. No gene is listed for this step.
7. D-Fructose 6-phosphate + D-Glyceraldehyde 3-phosphate <=> D-Erythrose 4-phosphate + D-Xylulose 5-phosphate. Reaction R01067 (tktb), as in step 8 of module M00004.
8. D-Erythrose 4-phosphate + Glycerone phosphate => Sedoheptulose 1,7-bisphosphate. Sedoheptulose 1,7-bisphosphate <=> Glycerone phosphate + D-Erythrose 4-phosphate (R01829, EC 4.1.2.13). Catalysed by fructose-bisphosphate aldolase, class II: fba.
9. From the product of step 7: D-Erythrose 4-phosphate + D-Fructose 6-phosphate <=> Sedoheptulose 7-phosphate + D-Glyceraldehyde 3-phosphate. Reaction R08575 (tala), as in step 7 of module M00004.
10. From the product of step 8: Sedoheptulose 1,7-bisphosphate => Sedoheptulose 7-phosphate. Reaction R01845. No gene is listed for this step.
11. Sedoheptulose 7-phosphate + D-Glyceraldehyde 3-phosphate <=> D-Ribose 5-phosphate + D-Xylulose 5-phosphate. Reaction R01641 (tktb), as in step 6 of module M00004.
12. D-Ribose 5-phosphate <=> D-Ribulose 5-phosphate. Reaction R01056 (rpia), as in step 5 of module M00004.
13. From the product of step 11: D-Xylulose 5-phosphate <=> D-Ribulose 5-phosphate. Reaction R01529 (rpe), as in step 4 of module M00004.
14. D-Ribulose 5-phosphate => D-Ribulose 1,5-bisphosphate. Reaction R01523. No gene is listed for this step.

## Further reactions
* D-Fructose 6-phosphate => D-Fructose 1,6-bisphosphate. ATP + D-Fructose 6-phosphate <=> ADP + D-Fructose 1,6-bisphosphate (R00756, EC 2.7.1.11). Catalysed by 6-phosphofructokinase 1: pfka (BUMPW106_CDS00291).
* Glycine => L-Serine. 5,10-Methylenetetrahydrofolate + Glycine + H2O <=> Tetrahydrofolate + L-Serine (R00945, EC 2.1.2.1). Catalysed by glycine hydroxymethyltransferase: glya (BUMPW106_CDS00308).
* Glycine => Ammonia. Glycine + Tetrahydrofolate + NAD+ <=> 5,10-Methylenetetrahydrofolate + Ammonia + CO2 + NADH + H+ (R01221, EC 1.4.1.27). Catalysed by dihydrolipoyl dehydrogenase: lpda (BUMPW106_CDS00388).
* 10-Formyltetrahydrofolate => 5,10-Methenyltetrahydrofolate. 5,10-Methenyltetrahydrofolate + H2O <=> 10-Formyltetrahydrofolate + H+ (R01655, EC 3.5.4.9). Catalysed by methylenetetrahydrofolate dehydrogenase (NADP+) / methenyltetrahydrofolate cyclohydrolase: fold (BUMPW106_CDS00113).
* 5,10-Methenyltetrahydrofolate => 5,10-Methylenetetrahydrofolate. 5,10-Methylenetetrahydrofolate + NADP+ <=> 5,10-Methenyltetrahydrofolate + NADPH (R01220, EC 1.5.1.5). Catalysed by methylenetetrahydrofolate dehydrogenase (NADP+) / methenyltetrahydrofolate cyclohydrolase: fold.
* 5,10-Methylenetetrahydrofolate => 5-Methyltetrahydrofolate. 5-Methyltetrahydrofolate + NAD+ <=> 5,10-Methylenetetrahydrofolate + NADH + H+ (R07168, EC 1.5.1.54). Catalysed by methylenetetrahydrofolate reductase (NADH): metf (BUMPW106_CDS00544).
* Dihydrolipoylprotein => Lipoylprotein. Dihydrolipoylprotein + NAD+ <=> Lipoylprotein + NADH + H+ (R03815, EC 1.8.1.4). Catalysed by dihydrolipoyl dehydrogenase: lpda.
* 3-Phosphonooxypyruvate => O-Phospho-L-serine. O-Phospho-L-serine + 2-Oxoglutarate <=> 3-Phosphonooxypyruvate + L-Glutamate (R04173, EC 2.6.1.52). Catalysed by phosphoserine aminotransferase: serc (BUMPW106_CDS00283).
* D-Ribose 5-phosphate <=> 5-Phospho-alpha-D-ribose 1-diphosphate. ATP + D-Ribose 5-phosphate <=> AMP + 5-Phospho-alpha-D-ribose 1-diphosphate (R01049, EC 2.7.6.1). Catalysed by ribose-phosphate pyrophosphokinase: prsa (BUMPW106_CDS00426).
* Pyruvate => Acetyl-CoA. Pyruvate + CoA + NAD+ <=> Acetyl-CoA + CO2 + NADH + H+ (R00209, EC 1.2.1.104). Catalysed by pyruvate dehydrogenase E1 component: acee (BUMPW106_CDS00390); dihydrolipoyl dehydrogenase: lpda; pyruvate dehydrogenase E2 component (dihydrolipoyllysine-residue acetyltransferase): acef (BUMPW106_CDS00389).
* 2-Oxoglutarate => Succinyl-CoA. 2-Oxoglutarate + CoA + NAD+ <=> Succinyl-CoA + CO2 + NADH + H+ (R08549, EC 1.2.1.105). Catalysed by 2-oxoglutarate dehydrogenase E1 component: suca (BUMPW106_CDS00294); dihydrolipoyl dehydrogenase: lpda; 2-oxoglutarate dehydrogenase E2 component (dihydrolipoamide succinyltransferase): sucb (BUMPW106_CDS00293).
* alpha-D-Glucose 6-phosphate <=> beta-D-Fructose 6-phosphate (R02740, EC 5.3.1.9). Catalysed by glucose-6-phosphate isomerase: pgi.

## Modules complete in this genome
* Cysteine biosynthesis, serine => cysteine (M00021)
* Glycolysis, core module involving three-carbon compounds (M00002)
* Pentose phosphate pathway (Pentose phosphate cycle) (M00004)
* PRPP biosynthesis, ribose-5P => PRPP (M00005)
* Pentose phosphate pathway, oxidative phase, glucose-6P => ribulose-5P (M00006)
* Pentose phosphate pathway, non-oxidative phase, fructose-6P => ribose-5P (M00007)
* Phosphate acetyltransferase-acetate kinase pathway, acetyl-CoA => acetate (M00579)
* Pyruvate oxidation, pyruvate => acetyl-CoA (M00307)
